formaldehyde assimilation III (dihydroxyacetone cycle) in Faecalibacterium prausnitzii
Subsystem of Generated by homology with MetaCyc database (JunGeng/Microbiota-D3), a genome-scale metabolic model of Faecalibacterium prausnitzii. It holds 8 reactions and 7 genes.

- beta-D-fructose 1,6-bisphosphate <=> glycerone phosphate + D-glyceraldehyde 3-phosphate in the system. fructose-bisphosphate aldolase;fructose-1,6-bisphosphate aldolase;D-fructose-1,6-bisphosphate D-glyceraldehyde-3-phosphate-lyase (glycerone-phosphate-forming);fructose bisphosphate aldolase;D-fructose 1,6-bisphosphate aldolase (EC 4.1.2.13), encoded by WP_005935203.1. Rhea 14732; KEGG R01068.
- D-glyceraldehyde 3-phosphate <=> glycerone phosphate in the system. triose phosphate isomerase;D-glyceraldehyde-3-phosphate aldose-ketose-isomerase;triosephosphate isomerase;triose-phosphate isomerase (EC 5.3.1.1), encoded by WP_005931061.1. Rhea 18588; KEGG R01015.
- D-glyceraldehyde 3-phosphate + NAD+ + phosphate <=> 3-phospho-D-glyceroyl-phosphate + NADH + H+ in the system. glyceraldehyde-3-phosphate dehydrogenase;NAD-dependent glyceraldehyde-3-phosphate dehydrogenase;NAD+-dependent glyceraldehyde-3-phosphate dehydrogenase;glyceraldehyde 3-phosphate dehydrogenase (EC 1.2.1.12), encoded by WP_005931138.1. Rhea 10303; KEGG R01061.
- ATP + 3-phospho-D-glycerate <=> ADP + 3-phospho-D-glyceroyl-phosphate in the system. phosphoglycerate kinase;3-phosphoglycerate kinase (EC 2.7.2.3), encoded by WP_005931064.1. Rhea 14804; KEGG R01512.
- D-erythrose 4-phosphate + D-xylulose 5-phosphate <=> beta-D-fructofuranose 6-phosphate + D-glyceraldehyde 3-phosphate in the system. transketolase;D-fructose 6-phosphate:D-glyceraldehyde-3-phosphate glycolaldehydetransferase (EC 2.2.1.1), encoded by WP_035393178.1. Rhea 27629; KEGG R01830, R01067.
- Sedoheptulose7-phosphate + D-glyceraldehyde 3-phosphate <=> ribose-5-phosphate + D-xylulose 5-phosphate in the system. transketolase;sedoheptulose-7-phosphate:D-glyceraldehyde-3-phosphate glycoaldehyde transferase (EC 2.2.1.1), encoded by WP_035393178.1. Rhea 10511; KEGG R01641.
- ribose-5-phosphate <=> D-ribulose 5-phosphate in the system. ribose-5-phosphate isomerase;ribose-5-phosphate isomerase A;ribose 5-phosphate isomerase (EC 5.3.1.6), encoded by WP_005931511.1. Rhea 14660; KEGG R01056.
- D-ribulose 5-phosphate <=> D-xylulose 5-phosphate in the system. ribulose-phosphate 3-epimerase;ribulose phosphate 3-epimerase;pentose-5-phosphate 3-epimerase (EC 5.1.3.1), encoded by WP_005934699.1. Rhea 13680; KEGG R01529.

Genes: WP_005931138.1, WP_005935203.1, WP_035393178.1, WP_005934699.1, WP_005931511.1, WP_005931061.1, WP_005931064.1